Pyrimidine metabolism in an organism or community that the file does not name
Subsystem of Eramosum.tcds.top3.gramPosN.cim8.manual (NoraBeier/cAAMsGEMs_of_SIHUMIx), a genome-scale metabolic model of an organism or community that the file does not name. It holds 7 reactions and 5 genes.
The model file names no subsystems; reactions are grouped by the subsystem or pathway that their identifiers have in BiGG, VMH, KEGG or MetaCyc, so a group may be only a fragment of its pathway.

reaction | equation | compartment | EC | gene rule | PMID
DCMP deaminase | DCMP + H2O + H+ -> DUMP + Ammonium | cytosol | 3.5.4.12 | lcl_CP036346_1_prot_QMW74934_1_1875 | -
Pyrimidine-nucleoside phosphorylase (cytosine) | Cytosine + Alpha-D-Ribose 1-phosphate <-> Cytidine + Phosphate | cytosol | 2.4.2.2 | lcl_CP036346_1_prot_QMW75086_1_2029 | -
ITP:cytidine 5'-phosphotransferase | Cytidine + ITP -> CMP + H+ + IDP | cytosol | 2.7.1.48 | lcl_CP036346_1_prot_QMW74427_1_1344 | -
Pyruvate kinase(5) | H+ + IDP + Phosphoenolpyruvate -> ITP + Pyruvate | cytosol | 2.7.1.40 | lcl_CP036346_1_prot_QMW74116_1_1021 | -
Uridine kinase (ITP:Uridine) | ITP + Uridine -> H+ + IDP + UMP | cytosol | 2.7.1.48 | lcl_CP036346_1_prot_QMW74427_1_1344 | -
RNTR3_2 | CTP + Reduced FMN -> DCTP + FMN + H2O | cytosol | - | lcl_CP036346_1_prot_QMW75493_1_2446 | -
RNTR4_2 | Reduced FMN + UTP -> DUTP + FMN + H2O | cytosol | - | lcl_CP036346_1_prot_QMW75493_1_2446 | -